L-tryptophan degradation VI (via tryptamine) in Nostoc punctiforme
Subsystem of Nostoc-punctiforme (paromita98/RECONSTRUCTION-OF-GENOME-SCALE-METABOLIC-MODEL), a genome-scale metabolic model of Nostoc punctiforme. It holds 19 reactions and 1 gene.

1. Tryptamine:oxygen oxidoreductase(deaminating)(flavin-containing), EC 1.4.3.22
   H2O + O2 + Tryptamine => H2O2 + NH3 + Indoleacetaldehyde  (cytosol)
   Genes: NC_010628_1_6115569_6113656

2. indole-3-acetaldehyde:oxygen oxidoreductase, EC 1.2.3.7
   H2O + O2 + Indoleacetaldehyde => H+ + H2O2 + Indoleacetate  (cytosol)

3. Tyramine:oxygen oxidoreductase(deaminating)(flavin-containing), EC 1.4.3.21, 1.4.3.4, 1.4.3.9
   H2O + O2 + Tyramine => H2O2 + NH3 + 4-Hydroxyphenylacetaldehyde  (cytosol)
   Genes: NC_010628_1_6115569_6113656

4. Aminoacetone:oxygen oxidoreductase(deaminating)(flavin-containing), EC 1.4.3.21, 1.4.3.4, 1.4.3.9
   H2O + O2 + Aminoacetone => H2O2 + NH3 + 2-Oxopropanal  (cytosol)
   Genes: NC_010628_1_6115569_6113656

5. 4-[(1R)-2-Amino-1-hydroxyethyl]-1,2-benzenediol:oxygen oxidoreductase(deaminating)(flavin-containing), EC 1.4.3.21, 1.4.3.4, 1.4.3.9
   H2O + O2 + Arterenol => H2O2 + NH3 + 3,4-Dihydroxymandelaldehyde  (cytosol)
   Genes: NC_010628_1_6115569_6113656

6. Phenethylamine:oxygen oxidoreductase (deaminating), EC 1.4.3.21, 1.4.3.4, 1.4.3.9
   H2O + O2 + Phenethylamine => H2O2 + NH3 + alpha-Tolualdehyde  (cytosol)
   Genes: NC_010628_1_6115569_6113656

7. 5-Hydroxytryptamine:oxygen oxidoreductase(deaminating)(flavin-containing), EC 1.4.3.21, 1.4.3.4, 1.4.3.9
   H2O + O2 + Serotonin => H2O2 + NH3 + 5-Hydroxyindoleacetaldehyde  (cytosol)
   Genes: NC_010628_1_6115569_6113656

8. 4-[(1R)-1-Hydroxy-2-(methylamino)ethyl]-1,2-benzenediol:oxygen oxidoreductase(deaminating)(flavin-containing), EC 1.4.3.21, 1.4.3.4, 1.4.3.9
   H2O + O2 + L-Adrenaline => H2O2 + 3,4-Dihydroxymandelaldehyde + Methanamine  (cytosol)
   Genes: NC_010628_1_6115569_6113656

9. N-Acetylputrescine:oxygen oxidoreductase(deaminating)(flavin-containing), EC 1.4.3.21, 1.4.3.4, 1.4.3.9
   H2O + O2 + N-Acetylputrescine => H2O2 + NH3 + N4-Acetylaminobutanal  (cytosol)
   Genes: NC_010628_1_6115569_6113656

10. 4-(2-Aminoethyl)-1,2-benzenediol:oxygen oxidoreductase(deaminating)(flavin-containing), EC 1.4.3.21, 1.4.3.4, 1.4.3.9
   H2O + O2 + Dopamine => H2O2 + NH3 + Protocatechuatealdehyde  (cytosol)
   Genes: NC_010628_1_6115569_6113656

11. N-Methylhistamine:oxygen oxidoreductase (deaminating) (copper-containing), EC 1.4.3.21, 1.4.3.4, 1.4.3.9
   H2O + O2 + 3-Methylhistamine => H2O2 + NH3 + Methylimidazoleacetaldehyde  (cytosol)
   Genes: NC_010628_1_6115569_6113656

12. 3-Methoxytyramine:oxygen oxidoreductase (deaminating) (copper-containing), EC 1.4.3.21, 1.4.3.4, 1.4.3.9
   H2O + O2 + 3-Methoxytyramine => H2O2 + NH3 + 3-Methoxy-4-hydroxyphenylacetaldehyde  (cytosol)
   Genes: NC_010628_1_6115569_6113656

13. L-Normetanephrine:oxygen oxidoreductase (deaminating) (copper-containing), EC 1.4.3.21, 1.4.3.4, 1.4.3.9
   H2O + O2 + L-Normetanephrine => H2O2 + NH3 + 3-Methoxy-4-hydroxyphenylglycolaldehyde  (cytosol)
   Genes: NC_010628_1_6115569_6113656

14. L-Metanephrine:oxygen oxidoreductase (deaminating) (flavin-containing), EC 1.4.3.21, 1.4.3.4, 1.4.3.9
   H2O + O2 + L-Metanephrine => H2O2 + Methanamine + 3-Methoxy-4-hydroxyphenylglycolaldehyde  (cytosol)
   Genes: NC_010628_1_6115569_6113656

15. 3-Hydroxykynurenamine:oxygen oxidoreductase(deaminating)(flavin-containing), EC 1.4.3.21, 1.4.3.4, 1.4.3.9
   O2 + 3-Hydroxykynurenamine => H2O2 + NH3 + Quinoline-4,8-diol  (cytosol)
   Genes: NC_010628_1_6115569_6113656

16. 5-Hydroxykynurenamine:oxygen oxidoreductase(deaminating)(flavin-containing), EC 1.4.3.21, 1.4.3.4, 1.4.3.9
   O2 + 5-Hydroxykynurenamine => H2O2 + NH3 + Quinoline-4,6-diol  (cytosol)
   Genes: NC_010628_1_6115569_6113656

17. didemethylcitalopram:oxygen oxidoreductase(deaminating)(flavin-containing), EC 1.4.3.21, 1.4.3.4, 1.4.3.9
   H2O + O2 + Didemethylcitalopram => H2O2 + NH3 + Citalopram aldehyde  (cytosol)
   Genes: NC_010628_1_6115569_6113656

18. Citalopram:oxygen oxidoreductase(deaminating)(flavin-containing), EC 1.4.3.21, 1.4.3.4, 1.4.3.9
   H2O + O2 + Citalopram => H2O2 + Citalopram aldehyde + (CH3)2NH  (cytosol)
   Genes: NC_010628_1_6115569_6113656

19. Demethylcitalopram:oxygen oxidoreductase(deaminating)(flavin-containing), EC 1.4.3.21, 1.4.3.4, 1.4.3.9
   H2O + O2 + Demethylcitalopram => H2O2 + Methanamine + Citalopram aldehyde  (cytosol)
   Genes: NC_010628_1_6115569_6113656